One subsystem of Path2Models BMID000000140769, a genome-scale metabolic model of Shigella flexneri 2a str. 2457T: 8 reactions and 16 genes.
The model assigns no subsystems; reactions are grouped by the KEGG pathway of their KEGG reaction, so a group may be only a fragment of its pathway. Arrows are two-way because the pipeline did not curate directions.

reaction | equation | compartment | EC | gene rule | PMID
ATP:D-glucose 6-phosphotransferase | H(+) + beta-D-glucose 6-phosphate(2-) + ADP <-> ATP + D-glucopyranose | intracellular | 2.7.1.1, 2.7.1.2 | S2593 | -
dTDP-6-deoxy-L-talose:NADP+ 4-oxidoreductase | H(+) + dTDP-4-dehydro-6-deoxy-L-mannose(2-) + NADPH <-> NADP(+) + dTDP-6-deoxy-beta-L-mannose | intracellular | 1.1.1.133, 1.1.1.134 | S2226 or MetaCyc_RFBD_MONOMER or MetaCyc_RFBC_MONOMER | -
dTDP-4-dehydro-6-deoxy-D-glucose 3,5-epimerase | dTDP-4-dehydro-6-deoxy-L-mannose(2-) <-> dTDP-4-dehydro-6-deoxy-alpha-D-glucose | intracellular | 5.1.3.13 | S2223 or MetaCyc_RFBC_MONOMER | -
dTDPglucose 4,6-hydro-lyase | H2O + dTDP-4-dehydro-6-deoxy-alpha-D-glucose <-> dTDP-alpha-D-glucose | intracellular | 4.2.1.46 | S2227 or S3898 or MetaCyc_RFFG_MONOMER or MetaCyc_RFBB_MONOMER | -
dTTP:alpha-D-glucose-1-phosphate thymidylyltransferase | H(+) + diphosphate(3-) + dTDP-alpha-D-glucose <-> H(+) + dTTP(3-) + alpha-D-glucose 1-phosphate(2-) | intracellular | 2.7.7.24, 2.7.7.33 | S2225 or S3897 or MetaCyc_RFFH_MONOMER or MetaCyc_RFBA_MONOMER | -
alpha-D-Glucose 1-phosphate 1,6-phosphomutase | beta-D-glucose 6-phosphate(2-) <-> alpha-D-glucose 1-phosphate(2-) | intracellular | 5.4.2.2, 5.4.2.5 | S0616 | -
1D-myo-inositol-3-phosphate lyase (isomerizing) | beta-D-glucose 6-phosphate(2-) <-> 1D-myo-inositol 3-phosphate(2-) | intracellular | 5.5.1.4 | - | -
1D-myo-Inositol 3-phosphate phosphohydrolase | H2O + 1D-myo-inositol 3-phosphate(2-) <-> myo-inositol + phosphate | intracellular | 3.1.3.25 | S2752 or MetaCyc_SUHB_MONOMER | -

Genes: S2593, S2752, MetaCyc_SUHB_MONOMER, S2226, MetaCyc_RFBD_MONOMER, MetaCyc_RFBC_MONOMER, S2223, S2227, S3898, MetaCyc_RFFG_MONOMER, MetaCyc_RFBB_MONOMER, S2225, S3897, MetaCyc_RFFH_MONOMER, MetaCyc_RFBA_MONOMER, S0616

Subsystem: Streptomycin biosynthesis